4-oxopentanoate degradation in an organism or community that the file does not name
Subsystem of Prokaryote_Universal (emmamglass/reconstructor), a genome-scale metabolic model of an organism or community that the file does not name. It holds 10 reactions.
The model file names no subsystems; reactions are grouped by the subsystem or pathway that their identifiers have in BiGG, VMH, KEGG or MetaCyc, so a group may be only a fragment of its pathway.

1. RXN-12561 (rxn23003_c), EC 2.3.1.9
   Acetyl-CoA + Propionyl-CoA <-> CoA + 3-oxopentanoyl-CoA  (cytosol)

2. rxn46552_c
   NADP + (3R)-3-hydroxypentanoyl-CoA <-> NADPH + H+ + 3-oxopentanoyl-CoA  (cytosol)

3. rxn42333_c, EC 6.2.1.2
   ATP + CoA + 3-acetylpropionic acid -> PPi + AMP + H+ + 4-oxopentanoyl-CoA  (cytosol)

4. rxn47064_c, EC 1.1.1.M44
   NAD(P)+ + 4-hydroxypentanoyl-CoA <-> H+ + NADH-P-OR-NOP + 4-oxopentanoyl-CoA  (cytosol)

5. rxn42439_c
   ATP + CoA + 4-hydroxypentanoate -> PPi + AMP + H+ + 4-hydroxypentanoyl-CoA  (cytosol)

6. rxn46298_c, EC 2.7.1.M16
   ATP + 4-hydroxypentanoyl-CoA -> ADP + H+ + 4-(phosphooxy)pentanoyl-CoA  (cytosol)

7. rxn43301_c
   4-(phosphooxy)pentanoyl-CoA <-> Phosphate + 3-pentenoyl-CoA  (cytosol)

8. rxn40723_c
   3-pentenoyl-CoA <-> Pent-2-enoyl-CoA  (cytosol)

9. rxn46675_c
   H2O + Pent-2-enoyl-CoA <-> (3R)-3-hydroxypentanoyl-CoA  (cytosol)

10. RXN-12560 (rxn23002_c), EC 1.1.1.36
   NADPH + (3R)-3-hydroxypentanoyl-CoA -> NADP + 3 H+ + 3-oxopentanoyl-CoA  (cytosol)